miBC2022_Adlercreutzia_aquisgranensis_DSM108611-draft (thh32/MiMiC2): 3-hydroxypropanoate/4-hydroxybutanate cycle
Organism: an organism or community that the file does not name
3 reactions and 2 genes.

reaction | equation | compartment | EC | gene rule | PMID
Acetyl-CoA carbon-dioxide ligase | Acetyl-CoA + carboxybiotin → Malonyl-CoA + BIOT | cytosol | 2.1.3.15 | NODE_20_length_14967_cov_396.822968_5309_3957 | -
biotin-carboxyl-carrier-protein:carbon-dioxide ligase (ADP-forming) | ATP + H2CO3 + Holo-[carboxylase] → H+ + ADP + Phosphate + Carboxybiotin-carboxyl-carrier protein | cytosol | 6.3.4.14 | NODE_20_length_14967_cov_396.822968_5312_3972 | -
Acetyl-CoA:carbon-dioxide ligase (ADP-forming) | Acetyl-CoA + Carboxybiotin-carboxyl-carrier protein → Malonyl-CoA + Holo-[carboxylase] | cytosol | 2.1.3.15 | NODE_20_length_14967_cov_396.822968_5309_3957 | -

Genes: NODE_20_length_14967_cov_396.822968_5309_3957, NODE_20_length_14967_cov_396.822968_5312_3972